S86_minglc_871_04-11-2021 (andreas-wagner-uzh/community-assembly-2022): Galactose metabolism
Organism: an organism or community that the file does not name
3 reactions.
The model file names no subsystems; reactions are grouped by the subsystem or pathway that their identifiers have in BiGG, VMH, KEGG or MetaCyc, so a group may be only a fragment of its pathway.

reaction | equation | compartment | EC | gene rule | PMID
R03237: CTP:D-Tagatose 6-phosphate 1-phosphotransferase | CTP + tag6p-D ⇌ cdp + D-Tagatose 1,6-biphosphate | cytosol | - | - | -
R01678: Lactose galactohydrolase | H2O + LACT → gal + ALPHA-D-GLUCOSE | cytosol | - | - | -
R01064: 2-Dehydro-3-deoxy-D-galactonate-6-phosphate | 2-Dehydro-3-deoxy-D-galactonate 6-phosphate → Pyruvate + Glyceraldehyde3-phosphate | cytosol | - | - | -